Folate biosynthesis in Parageobacillus toebii
Subsystem of Parageobacillus_toebii_MAG_03_testmultiplegenomes (TheMEMOLab/SalmonMicrobialGenomeAtlas_SMGA), a genome-scale metabolic model of Parageobacillus toebii. It holds 12 reactions and 14 genes.
The model file names no subsystems; reactions are grouped by the subsystem or pathway that their identifiers have in BiGG, VMH, KEGG or MetaCyc, so a group may be only a fragment of its pathway.

1. GTP 8 9 hydrolase (R_rxn00302), EC 3.5.4.16
   H2O + GTP => Formamidopyrimidine nucleoside triphosphate  (cytosol)
   Genes: Parageobacillus_toebii_MAG_03__testmultiplegenomes.RAST.CDS.789

2. formamidopyrimidine nucleoside triphosphate amidohydrolase (R_rxn03419), EC 3.5.4.16
   H2O + Formamidopyrimidine nucleoside triphosphate <=> H+ + Formate + 2,5-Diaminopyrimidine nucleoside triphosphate  (cytosol)
   Genes: Parageobacillus_toebii_MAG_03__testmultiplegenomes.RAST.CDS.789

3. 2 5 Diaminopyrimidine nucleoside triphosphate mutase (R_rxn03421), EC 3.5.4.16
   2,5-Diaminopyrimidine nucleoside triphosphate <=> 2,5-Diamino-6-(5-triphosphoryl-3,4-trihydroxy-2-oxopentyl)- amino-4-oxopyrimidine  (cytosol)
   Genes: Parageobacillus_toebii_MAG_03__testmultiplegenomes.RAST.CDS.789 or (Parageobacillus_toebii_MAG_03__testmultiplegenomes.RAST.CDS.412 or Parageobacillus_toebii_MAG_03__testmultiplegenomes.RAST.CDS.1326)

4. 2 Amino 4 hydroxy 6 erythro 1 2 3 trihydroxypropyl dihydropteridine triphosphate hydrolase (R_rxn03174), EC 3.5.4.16
   2,5-Diamino-6-(5-triphosphoryl-3,4-trihydroxy-2-oxopentyl)- amino-4-oxopyrimidine => H2O + 2-Amino-4-hydroxy-6-(erythro-1,2,3-trihydroxypropyl)dihydropteridine triphosphate  (cytosol)
   Genes: Parageobacillus_toebii_MAG_03__testmultiplegenomes.RAST.CDS.916 or Parageobacillus_toebii_MAG_03__testmultiplegenomes.RAST.CDS.789

5. 2 Amino 4 hydroxy 6 erythro 1 2 3 trihydroxypropyl dihydropteridine triphosphate phosphohydrolase alkaline optimum (R_rxn03167), EC 3.1.3.1
   3 H2O + 2-Amino-4-hydroxy-6-(erythro-1,2,3-trihydroxypropyl)dihydropteridine triphosphate => 3 H+ + 3 Phosphate + Dihydroneopterin  (cytosol)
   Genes: Parageobacillus_toebii_MAG_03__testmultiplegenomes.RAST.CDS.861 or Parageobacillus_toebii_MAG_03__testmultiplegenomes.RAST.CDS.1846

6. 2 amino 4 hydroxy 6 D erythro 1 2 3 trihydroxypropyl 7 8 dihydropteridine glycolaldehyde lyase (R_rxn02504), EC 4.1.2.25
   Dihydroneopterin <=> 6-hydroxymethyl dihydropterin + Glycolaldehyde  (cytosol)
   Genes: Parageobacillus_toebii_MAG_03__testmultiplegenomes.RAST.CDS.1610

7. 2 amino 4 hydroxy 6 hydroxymethyl 7 8 dihydropteridine 4 aminobenzoate 2 amino 4 hydroxydihydropteridine 6 methenyltransferase (R_rxn02200), EC 2.5.1.15
   4-Aminobenzoate + 6-hydroxymethyl dihydropterin <=> H2O + Dihydropteroate  (cytosol)
   Genes: (Parageobacillus_toebii_MAG_03__testmultiplegenomes.RAST.CDS.1611 or Parageobacillus_toebii_MAG_03__testmultiplegenomes.RAST.CDS.2243) or Parageobacillus_toebii_MAG_03__testmultiplegenomes.RAST.CDS.1609

8. 7 8 dihydropteroate L glutamate ligase ADP forming (R_rxn01603), EC 6.3.2.12, 6.3.2.17
   ATP + L-Glutamate + Dihydropteroate => H+ + ADP + Phosphate + 7,8-Dihydrofolate  (cytosol)
   Genes: Parageobacillus_toebii_MAG_03__testmultiplegenomes.RAST.CDS.1993 and Parageobacillus_toebii_MAG_03__testmultiplegenomes.RAST.CDS.1993

9. ATP 2 amino 4 hydroxy 6 hydroxymethyl 7 8 dihydropteridine 6 pyrophosphotransferase (R_rxn02503), EC 2.7.6.3
   ATP + 6-hydroxymethyl dihydropterin => H+ + AMP + 6-hydroxymethyl-dihydropterin pyrophosphate  (cytosol)
   Genes: Parageobacillus_toebii_MAG_03__testmultiplegenomes.RAST.CDS.1609

10. 2 amino 4 hydroxy 6 hydroxymethyl 7 8 dihydropteridine diphosphate 4 aminobenzoate 2 amino 4 hydroxydihydropteridine 6 methenyltransferase (R_rxn02201), EC 2.5.1.15
   4-Aminobenzoate + 6-hydroxymethyl-dihydropterin pyrophosphate => H+ + Diphosphate + Dihydropteroate  (cytosol)
   Genes: (Parageobacillus_toebii_MAG_03__testmultiplegenomes.RAST.CDS.2243 or Parageobacillus_toebii_MAG_03__testmultiplegenomes.RAST.CDS.1611) or Parageobacillus_toebii_MAG_03__testmultiplegenomes.RAST.CDS.1609

11. chorismate L glutamine aminotransferase (R_rxn01257), EC 2.6.1.85
   L-Glutamine + Chorismate <=> L-Glutamate + 4-amino-4-deoxychorismate  (cytosol)
   Genes: Parageobacillus_toebii_MAG_03__testmultiplegenomes.RAST.CDS.2245 or Parageobacillus_toebii_MAG_03__testmultiplegenomes.RAST.CDS.2246

12. 4 amino 4 deoxychorismate pyruvate lyase (R_rxn03841), EC 4.1.3.38
   4-amino-4-deoxychorismate => H+ + Pyruvate + 4-Aminobenzoate  (cytosol)
   Genes: Parageobacillus_toebii_MAG_03__testmultiplegenomes.RAST.CDS.2244